Pathway: Fatty acid metabolism - Cynara cardunculus var. scolymus (artichoke)
KEGG pathway ccav01212
Organism: Cynara cardunculus var. scolymus (artichoke) (Eukaryotes > Plants > Eudicots > Daisy family)
Projected from a reference pathway through KEGG orthologs, so not all of it need apply to this organism.
Class: Pathway map

Fatty acid biosynthesis, elongation (module M00083, complete in this genome):
(1) Acetyl-[acyl-carrier protein] + Malonyl-[acyl-carrier protein] => Acetoacetyl-[acp]. Acetyl-[acyl-carrier protein] + Malonyl-[acyl-carrier protein] <=> Acetoacetyl-[acp] + CO2 + Acyl-carrier protein (R04355, EC 2.3.1.179). Catalysed by 3-oxoacyl-[acyl-carrier-protein] synthase II: LOC112500459 (112500459), LOC112504330 (112504330), LOC112504355 (112504355), LOC112504531 (112504531), LOC112507346 (112507346), LOC112509406 (112509406), LOC112516459 (112516459), LOC112519651 (112519651), LOC112519853 (112519853), LOC112528134 (112528134), LOC112529826 (112529826).
(2) Acetoacetyl-[acp] => (3R)-3-Hydroxybutanoyl-[acyl-carrier protein]. (3R)-3-Hydroxybutanoyl-[acyl-carrier protein] + NADP+ <=> Acetoacetyl-[acp] + NADPH + H+ (R04533, EC 1.1.1.100). Catalysed by 3-oxoacyl-[acyl-carrier protein] reductase: 112521166, 112527801, 112528546.
(3) (3R)-3-Hydroxybutanoyl-[acyl-carrier protein] => But-2-enoyl-[acyl-carrier protein]. (3R)-3-Hydroxybutanoyl-[acyl-carrier protein] <=> But-2-enoyl-[acyl-carrier protein] + H2O (R04428, EC 4.2.1.59). Catalysed by 3-hydroxyacyl-[acyl-carrier-protein] dehydratase: 112500646, 112516720.
(4) But-2-enoyl-[acyl-carrier protein] => Butyryl-[acp]. Butyryl-[acp] + NAD+ <=> But-2-enoyl-[acyl-carrier protein] + NADH + H+ (R04429, EC 1.3.1.9). Catalysed by enoyl-[acyl-carrier protein] reductase I: 112519811, 112521005, 112523311. Alternatively: Butyryl-[acp] + NADP+ <=> But-2-enoyl-[acyl-carrier protein] + NADPH + H+ (R04430, EC 1.3.1.10, 1.3.1.-). Catalysed by enoyl-[acyl-carrier protein] reductase I: 112519811, 112521005, 112523311; mitochondrial enoyl-[acyl-carrier protein] reductase / trans-2-enoyl-CoA reductase: LOC112506962 (112506962).
(5) Butyryl-[acp] + Malonyl-[acyl-carrier protein] => 3-Oxohexanoyl-[acp]. Butyryl-[acp] + Malonyl-[acyl-carrier protein] <=> 3-Oxohexanoyl-[acp] + CO2 + Acyl-carrier protein (R04952, EC 2.3.1.179). Catalysed by 3-oxoacyl-[acyl-carrier-protein] synthase II: LOC112500459, LOC112504330, LOC112504355, LOC112504531, LOC112507346, LOC112509406, LOC112516459, LOC112519651, LOC112519853, LOC112528134, LOC112529826.
(6) 3-Oxohexanoyl-[acp] => (3R)-3-Hydroxyhexanoyl-[acyl-carrier protein]. (3R)-3-Hydroxyhexanoyl-[acyl-carrier protein] + NADP+ <=> 3-Oxohexanoyl-[acp] + NADPH + H+ (R04953, EC 1.1.1.100). Catalysed by 3-oxoacyl-[acyl-carrier protein] reductase: 112521166, 112527801, 112528546.
(7) (3R)-3-Hydroxyhexanoyl-[acyl-carrier protein] => trans-Hex-2-enoyl-[acp]. (3R)-3-Hydroxyhexanoyl-[acyl-carrier protein] <=> trans-Hex-2-enoyl-[acp] + H2O (R04954, EC 4.2.1.59). Catalysed by 3-hydroxyacyl-[acyl-carrier-protein] dehydratase: 112500646, 112516720.
(8) trans-Hex-2-enoyl-[acp] => Hexanoyl-[acp]. Hexanoyl-[acp] + NAD+ <=> trans-Hex-2-enoyl-[acp] + NADH + H+ (R04955, EC 1.3.1.9). Catalysed by enoyl-[acyl-carrier protein] reductase I: 112519811, 112521005, 112523311. Alternatively: Hexanoyl-[acp] + NADP+ <=> trans-Hex-2-enoyl-[acp] + NADPH + H+ (R04956, EC 1.3.1.10, 1.3.1.-). Catalysed by enoyl-[acyl-carrier protein] reductase I: 112519811, 112521005, 112523311; mitochondrial enoyl-[acyl-carrier protein] reductase / trans-2-enoyl-CoA reductase: LOC112506962.
(9) Hexanoyl-[acp] + Malonyl-[acyl-carrier protein] => 3-Oxooctanoyl-[acp]. Hexanoyl-[acp] + Malonyl-[acyl-carrier protein] <=> 3-Oxooctanoyl-[acp] + CO2 + Acyl-carrier protein (R04957, EC 2.3.1.179). Catalysed by 3-oxoacyl-[acyl-carrier-protein] synthase II: LOC112500459, LOC112504330, LOC112504355, LOC112504531, LOC112507346, LOC112509406, LOC112516459, LOC112519651, LOC112519853, LOC112528134, LOC112529826.
(10) 3-Oxooctanoyl-[acp] => (3R)-3-Hydroxyoctanoyl-[acyl-carrier protein]. (3R)-3-Hydroxyoctanoyl-[acyl-carrier protein] + NADP+ <=> 3-Oxooctanoyl-[acp] + NADPH + H+ (R04536, EC 1.1.1.100). Catalysed by 3-oxoacyl-[acyl-carrier protein] reductase: 112521166, 112527801, 112528546.
(11) (3R)-3-Hydroxyoctanoyl-[acyl-carrier protein] => trans-Oct-2-enoyl-[acp]. (3R)-3-Hydroxyoctanoyl-[acyl-carrier protein] <=> trans-Oct-2-enoyl-[acp] + H2O (R04537, EC 4.2.1.59). Catalysed by 3-hydroxyacyl-[acyl-carrier-protein] dehydratase: 112500646, 112516720.
(12) trans-Oct-2-enoyl-[acp] => Octanoyl-[acp]. Octanoyl-[acp] + NAD+ <=> trans-Oct-2-enoyl-[acp] + NADH + H+ (R04958, EC 1.3.1.9). Catalysed by enoyl-[acyl-carrier protein] reductase I: 112519811, 112521005, 112523311. Alternatively: Octanoyl-[acp] + NADP+ <=> trans-Oct-2-enoyl-[acp] + NADPH + H+ (R04959, EC 1.3.1.10, 1.3.1.-). Catalysed by enoyl-[acyl-carrier protein] reductase I: 112519811, 112521005, 112523311; mitochondrial enoyl-[acyl-carrier protein] reductase / trans-2-enoyl-CoA reductase: LOC112506962.
(13) Octanoyl-[acp] + Malonyl-[acyl-carrier protein] => 3-Oxodecanoyl-[acp]. Octanoyl-[acp] + Malonyl-[acyl-carrier protein] <=> 3-Oxodecanoyl-[acp] + CO2 + Acyl-carrier protein (R04960, EC 2.3.1.179). Catalysed by 3-oxoacyl-[acyl-carrier-protein] synthase II: LOC112500459, LOC112504330, LOC112504355, LOC112504531, LOC112507346, LOC112509406, LOC112516459, LOC112519651, LOC112519853, LOC112528134, LOC112529826.
(14) 3-Oxodecanoyl-[acp] => (3R)-3-Hydroxydecanoyl-[acyl-carrier protein]. (3R)-3-Hydroxydecanoyl-[acyl-carrier protein] + NADP+ <=> 3-Oxodecanoyl-[acp] + NADPH (R04534, EC 1.1.1.100). Catalysed by 3-oxoacyl-[acyl-carrier protein] reductase: 112521166, 112527801, 112528546.
(15) (3R)-3-Hydroxydecanoyl-[acyl-carrier protein] => trans-Dec-2-enoyl-[acp]. (3R)-3-Hydroxydecanoyl-[acyl-carrier protein] <=> trans-Dec-2-enoyl-[acp] + H2O (R04535, EC 4.2.1.59). Catalysed by 3-hydroxyacyl-[acyl-carrier-protein] dehydratase: 112500646, 112516720.
(16) trans-Dec-2-enoyl-[acp] => Decanoyl-[acp]. Decanoyl-[acp] + NAD+ <=> trans-Dec-2-enoyl-[acp] + NADH + H+ (R04961, EC 1.3.1.9). Catalysed by enoyl-[acyl-carrier protein] reductase I: 112519811, 112521005, 112523311. Alternatively: Decanoyl-[acp] + NADP+ <=> trans-Dec-2-enoyl-[acp] + NADPH + H+ (R04962, EC 1.3.1.10, 1.3.1.-). Catalysed by enoyl-[acyl-carrier protein] reductase I: 112519811, 112521005, 112523311; mitochondrial enoyl-[acyl-carrier protein] reductase / trans-2-enoyl-CoA reductase: LOC112506962.
(17) Decanoyl-[acp] + Malonyl-[acyl-carrier protein] => 3-Oxododecanoyl-[acp]. Decanoyl-[acp] + Malonyl-[acyl-carrier protein] <=> 3-Oxododecanoyl-[acp] + CO2 + Acyl-carrier protein (R04963, EC 2.3.1.179). Catalysed by 3-oxoacyl-[acyl-carrier-protein] synthase II: LOC112500459, LOC112504330, LOC112504355, LOC112504531, LOC112507346, LOC112509406, LOC112516459, LOC112519651, LOC112519853, LOC112528134, LOC112529826.
(18) 3-Oxododecanoyl-[acp] => (3R)-3-Hydroxydodecanoyl-[acyl-carrier protein]. (3R)-3-Hydroxydodecanoyl-[acyl-carrier protein] + NADP+ <=> 3-Oxododecanoyl-[acp] + NADPH + H+ (R04964, EC 1.1.1.100). Catalysed by 3-oxoacyl-[acyl-carrier protein] reductase: 112521166, 112527801, 112528546.
(19) (3R)-3-Hydroxydodecanoyl-[acyl-carrier protein] => trans-Dodec-2-enoyl-[acp]. (3R)-3-Hydroxydodecanoyl-[acyl-carrier protein] <=> trans-Dodec-2-enoyl-[acp] + H2O (R04965, EC 4.2.1.59). Catalysed by 3-hydroxyacyl-[acyl-carrier-protein] dehydratase: 112500646, 112516720.
(20) trans-Dodec-2-enoyl-[acp] => Dodecanoyl-[acyl-carrier protein]. Dodecanoyl-[acyl-carrier protein] + NAD+ <=> trans-Dodec-2-enoyl-[acp] + NADH + H+ (R04724, EC 1.3.1.9). Catalysed by enoyl-[acyl-carrier protein] reductase I: 112519811, 112521005, 112523311. Alternatively: Dodecanoyl-[acyl-carrier protein] + NADP+ <=> trans-Dodec-2-enoyl-[acp] + NADPH + H+ (R04725, EC 1.3.1.10, 1.3.1.-). Catalysed by enoyl-[acyl-carrier protein] reductase I: 112519811, 112521005, 112523311; mitochondrial enoyl-[acyl-carrier protein] reductase / trans-2-enoyl-CoA reductase: LOC112506962.
(21) Dodecanoyl-[acyl-carrier protein] + Malonyl-[acyl-carrier protein] => 3-Oxotetradecanoyl-[acp]. Dodecanoyl-[acyl-carrier protein] + Malonyl-[acyl-carrier protein] <=> 3-Oxotetradecanoyl-[acp] + CO2 + Acyl-carrier protein (R04726, EC 2.3.1.179). Catalysed by 3-oxoacyl-[acyl-carrier-protein] synthase II: LOC112500459, LOC112504330, LOC112504355, LOC112504531, LOC112507346, LOC112509406, LOC112516459, LOC112519651, LOC112519853, LOC112528134, LOC112529826.
(22) 3-Oxotetradecanoyl-[acp] => (3R)-3-Hydroxytetradecanoyl-[acyl-carrier protein]. (3R)-3-Hydroxytetradecanoyl-[acyl-carrier protein] + NADP+ <=> 3-Oxotetradecanoyl-[acp] + NADPH + H+ (R04566, EC 1.1.1.100). Catalysed by 3-oxoacyl-[acyl-carrier protein] reductase: 112521166, 112527801, 112528546.
(23) (3R)-3-Hydroxytetradecanoyl-[acyl-carrier protein] => trans-Tetradec-2-enoyl-[acp]. (3R)-3-Hydroxytetradecanoyl-[acyl-carrier protein] <=> trans-Tetradec-2-enoyl-[acp] + H2O (R04568, EC 4.2.1.59). Catalysed by 3-hydroxyacyl-[acyl-carrier-protein] dehydratase: 112500646, 112516720.
(24) trans-Tetradec-2-enoyl-[acp] => Tetradecanoyl-[acp]. Tetradecanoyl-[acp] + NAD+ <=> trans-Tetradec-2-enoyl-[acp] + NADH + H+ (R04966, EC 1.3.1.9). Catalysed by enoyl-[acyl-carrier protein] reductase I: 112519811, 112521005, 112523311. Alternatively: Tetradecanoyl-[acp] + NADP+ <=> trans-Tetradec-2-enoyl-[acp] + NADPH + H+ (R04967, EC 1.3.1.10, 1.3.1.-). Catalysed by enoyl-[acyl-carrier protein] reductase I: 112519811, 112521005, 112523311; mitochondrial enoyl-[acyl-carrier protein] reductase / trans-2-enoyl-CoA reductase: LOC112506962.
(25) Tetradecanoyl-[acp] + Malonyl-[acyl-carrier protein] => 3-Oxohexadecanoyl-[acp]. Tetradecanoyl-[acp] + Malonyl-[acyl-carrier protein] <=> 3-Oxohexadecanoyl-[acp] + CO2 + Acyl-carrier protein (R04968, EC 2.3.1.179). Catalysed by 3-oxoacyl-[acyl-carrier-protein] synthase II: LOC112500459, LOC112504330, LOC112504355, LOC112504531, LOC112507346, LOC112509406, LOC112516459, LOC112519651, LOC112519853, LOC112528134, LOC112529826.
(26) 3-Oxohexadecanoyl-[acp] => (3R)-3-Hydroxypalmitoyl-[acyl-carrier protein]. (3R)-3-Hydroxypalmitoyl-[acyl-carrier protein] + NADP+ <=> 3-Oxohexadecanoyl-[acp] + NADPH + H+ (R04543, EC 1.1.1.100). Catalysed by 3-oxoacyl-[acyl-carrier protein] reductase: 112521166, 112527801, 112528546.
(27) (3R)-3-Hydroxypalmitoyl-[acyl-carrier protein] => trans-Hexadec-2-enoyl-[acp]. (3R)-3-Hydroxypalmitoyl-[acyl-carrier protein] <=> trans-Hexadec-2-enoyl-[acp] + H2O (R04544, EC 4.2.1.59). Catalysed by 3-hydroxyacyl-[acyl-carrier-protein] dehydratase: 112500646, 112516720.
(28) trans-Hexadec-2-enoyl-[acp] => Hexadecanoyl-[acp]. Hexadecanoyl-[acp] + NAD+ <=> trans-Hexadec-2-enoyl-[acp] + NADH + H+ (R04969, EC 1.3.1.9). Catalysed by enoyl-[acyl-carrier protein] reductase I: 112519811, 112521005, 112523311. Alternatively: Hexadecanoyl-[acp] + NADP+ <=> trans-Hexadec-2-enoyl-[acp] + NADPH + H+ (R04970, EC 1.3.1.10, 1.3.1.-). Catalysed by enoyl-[acyl-carrier protein] reductase I: 112519811, 112521005, 112523311; mitochondrial enoyl-[acyl-carrier protein] reductase / trans-2-enoyl-CoA reductase: LOC112506962.

beta-Oxidation (module M00087, complete in this genome):
(1) Palmitoyl-CoA => trans-Hexadec-2-enoyl-CoA. Palmitoyl-CoA + FAD <=> trans-Hexadec-2-enoyl-CoA + FADH2 (R01279, EC 1.3.3.6, 1.3.8.7). Catalysed by acyl-CoA oxidase: LOC112506553 (112506553), LOC112512460 (112512460), LOC112515802 (112515802), LOC112520669 (112520669), LOC112521274 (112521274); acyl-CoA dehydrogenase: 112527445.
(2) trans-Hexadec-2-enoyl-CoA <=> (S)-3-Hydroxyhexadecanoyl-CoA. (S)-3-Hydroxyhexadecanoyl-CoA <=> trans-Hexadec-2-enoyl-CoA + H2O (R04738, EC 4.2.1.17). Catalysed by enoyl-CoA hydratase: 112519175; enoyl-CoA hydratase/3-hydroxyacyl-CoA dehydrogenase: 112500142, 112500143, 112501883, 112504620.
(3) (S)-3-Hydroxyhexadecanoyl-CoA <=> 3-Oxopalmitoyl-CoA. (S)-3-Hydroxyhexadecanoyl-CoA + NAD+ <=> 3-Oxopalmitoyl-CoA + NADH + H+ (R04737, EC 1.1.1.211, 1.1.1.35). Catalysed by enoyl-CoA hydratase/3-hydroxyacyl-CoA dehydrogenase: 112500142, 112500143, 112501883, 112504620.
(4) 3-Oxopalmitoyl-CoA <=> Tetradecanoyl-CoA + Acetyl-CoA. Tetradecanoyl-CoA + Acetyl-CoA <=> CoA + 3-Oxopalmitoyl-CoA (R03991, EC 2.3.1.16). Catalysed by acetyl-CoA acyltransferase 1: 112512685, 112520773, 112524980.
(5) Tetradecanoyl-CoA => trans-Tetradec-2-enoyl-CoA. Tetradecanoyl-CoA + FAD <=> trans-Tetradec-2-enoyl-CoA + FADH2 (R03990, EC 1.3.3.6, 1.3.8.7). Catalysed by acyl-CoA oxidase: LOC112506553, LOC112512460, LOC112515802, LOC112520669, LOC112521274; acyl-CoA dehydrogenase: 112527445.
(6) trans-Tetradec-2-enoyl-CoA <=> (S)-3-Hydroxytetradecanoyl-CoA. (S)-3-Hydroxytetradecanoyl-CoA <=> trans-Tetradec-2-enoyl-CoA + H2O (R04740, EC 4.2.1.17). Catalysed by enoyl-CoA hydratase: 112519175; enoyl-CoA hydratase/3-hydroxyacyl-CoA dehydrogenase: 112500142, 112500143, 112501883, 112504620.
(7) (S)-3-Hydroxytetradecanoyl-CoA <=> 3-Oxotetradecanoyl-CoA. (S)-3-Hydroxytetradecanoyl-CoA + NAD+ <=> 3-Oxotetradecanoyl-CoA + NADH (R04739, EC 1.1.1.211, 1.1.1.35). Catalysed by enoyl-CoA hydratase/3-hydroxyacyl-CoA dehydrogenase: 112500142, 112500143, 112501883, 112504620.
(8) 3-Oxotetradecanoyl-CoA <=> Lauroyl-CoA + Acetyl-CoA. Lauroyl-CoA + Acetyl-CoA <=> CoA + 3-Oxotetradecanoyl-CoA (R03858, EC 2.3.1.16). Catalysed by acetyl-CoA acyltransferase 1: 112512685, 112520773, 112524980.
(9) Lauroyl-CoA => 2-trans-Dodecenoyl-CoA. Lauroyl-CoA + FAD <=> 2-trans-Dodecenoyl-CoA + FADH2 (R03857, EC 1.3.3.6, 1.3.8.7). Catalysed by acyl-CoA oxidase: LOC112506553, LOC112512460, LOC112515802, LOC112520669, LOC112521274; acyl-CoA dehydrogenase: 112527445.
(10) 2-trans-Dodecenoyl-CoA <=> (S)-3-Hydroxydodecanoyl-CoA. (S)-3-Hydroxydodecanoyl-CoA <=> 2-trans-Dodecenoyl-CoA + H2O (R04170, EC 4.2.1.17). Catalysed by enoyl-CoA hydratase: 112519175; enoyl-CoA hydratase/3-hydroxyacyl-CoA dehydrogenase: 112500142, 112500143, 112501883, 112504620.
(11) (S)-3-Hydroxydodecanoyl-CoA <=> 3-Oxododecanoyl-CoA. (S)-3-Hydroxydodecanoyl-CoA + NAD+ <=> 3-Oxododecanoyl-CoA + NADH + H+ (R04741, EC 1.1.1.211, 1.1.1.35). Catalysed by enoyl-CoA hydratase/3-hydroxyacyl-CoA dehydrogenase: 112500142, 112500143, 112501883, 112504620.
(12) 3-Oxododecanoyl-CoA <=> Decanoyl-CoA + Acetyl-CoA. Decanoyl-CoA + Acetyl-CoA <=> CoA + 3-Oxododecanoyl-CoA (R04742, EC 2.3.1.16). Catalysed by acetyl-CoA acyltransferase 1: 112512685, 112520773, 112524980.
(13) Decanoyl-CoA => trans-Dec-2-enoyl-CoA. Decanoyl-CoA + FAD <=> trans-Dec-2-enoyl-CoA + FADH2 (R04754, EC 1.3.3.6, 1.3.8.7). Catalysed by acyl-CoA oxidase: LOC112506553, LOC112512460, LOC112515802, LOC112520669, LOC112521274; acyl-CoA dehydrogenase: 112527445.
(14) trans-Dec-2-enoyl-CoA <=> (S)-Hydroxydecanoyl-CoA. (S)-Hydroxydecanoyl-CoA <=> trans-Dec-2-enoyl-CoA + H2O (R04744, EC 4.2.1.17). Catalysed by enoyl-CoA hydratase: 112519175; enoyl-CoA hydratase/3-hydroxyacyl-CoA dehydrogenase: 112500142, 112500143, 112501883, 112504620.
(15) (S)-Hydroxydecanoyl-CoA <=> 3-Oxodecanoyl-CoA. (S)-Hydroxydecanoyl-CoA + NAD+ <=> 3-Oxodecanoyl-CoA + NADH + H+ (R04743, EC 1.1.1.211, 1.1.1.35). Catalysed by enoyl-CoA hydratase/3-hydroxyacyl-CoA dehydrogenase: 112500142, 112500143, 112501883, 112504620.
(16) 3-Oxodecanoyl-CoA <=> Octanoyl-CoA + Acetyl-CoA. Octanoyl-CoA + Acetyl-CoA <=> CoA + 3-Oxodecanoyl-CoA (R03778, EC 2.3.1.16). Catalysed by acetyl-CoA acyltransferase 1: 112512685, 112520773, 112524980.
(17) Octanoyl-CoA => trans-Oct-2-enoyl-CoA. Octanoyl-CoA + FAD <=> trans-Oct-2-enoyl-CoA + FADH2 (R03777, EC 1.3.3.6, 1.3.8.7). Catalysed by acyl-CoA oxidase: LOC112506553, LOC112512460, LOC112515802, LOC112520669, LOC112521274; acyl-CoA dehydrogenase: 112527445.
(18) trans-Oct-2-enoyl-CoA <=> (S)-3-Hydroxyoctanoyl-CoA. (S)-3-Hydroxyoctanoyl-CoA <=> trans-Oct-2-enoyl-CoA + H2O (R04746, EC 4.2.1.17). Catalysed by enoyl-CoA hydratase: 112519175; enoyl-CoA hydratase/3-hydroxyacyl-CoA dehydrogenase: 112500142, 112500143, 112501883, 112504620.
(19) (S)-3-Hydroxyoctanoyl-CoA <=> 3-Oxooctanoyl-CoA. (S)-3-Hydroxyoctanoyl-CoA + NAD+ <=> 3-Oxooctanoyl-CoA + NADH + H+ (R04745, EC 1.1.1.211, 1.1.1.35). Catalysed by enoyl-CoA hydratase/3-hydroxyacyl-CoA dehydrogenase: 112500142, 112500143, 112501883, 112504620.
(20) 3-Oxooctanoyl-CoA <=> Hexanoyl-CoA + Acetyl-CoA. Hexanoyl-CoA + Acetyl-CoA <=> CoA + 3-Oxooctanoyl-CoA (R04747, EC 2.3.1.16). Catalysed by acetyl-CoA acyltransferase 1: 112512685, 112520773, 112524980.
(21) Hexanoyl-CoA => trans-Hex-2-enoyl-CoA. Hexanoyl-CoA + FAD <=> trans-Hex-2-enoyl-CoA + FADH2 (R04751, EC 1.3.3.6, 1.3.8.7). Catalysed by acyl-CoA oxidase: LOC112506553, LOC112512460, LOC112515802, LOC112520669, LOC112521274; acyl-CoA dehydrogenase: 112527445.
(22) trans-Hex-2-enoyl-CoA <=> (S)-Hydroxyhexanoyl-CoA. (S)-Hydroxyhexanoyl-CoA <=> trans-Hex-2-enoyl-CoA + H2O (R04749, EC 4.2.1.17). Catalysed by enoyl-CoA hydratase: 112519175; enoyl-CoA hydratase/3-hydroxyacyl-CoA dehydrogenase: 112500142, 112500143, 112501883, 112504620.
(23) (S)-Hydroxyhexanoyl-CoA <=> 3-Oxohexanoyl-CoA. (S)-Hydroxyhexanoyl-CoA + NAD+ <=> 3-Oxohexanoyl-CoA + NADH + H+ (R04748, EC 1.1.1.211, 1.1.1.35). Catalysed by enoyl-CoA hydratase/3-hydroxyacyl-CoA dehydrogenase: 112500142, 112500143, 112501883, 112504620.
(24) 3-Oxohexanoyl-CoA <=> Butanoyl-CoA + Acetyl-CoA. Acetyl-CoA + Butanoyl-CoA <=> CoA + 3-Oxohexanoyl-CoA (R01177, EC 2.3.1.16, 2.3.1.9). Catalysed by acetyl-CoA C-acetyltransferase: 112502041, 112506488, 112516590; acetyl-CoA acyltransferase 1: 112512685, 112520773, 112524980.
(25) Butanoyl-CoA <=> Crotonoyl-CoA. Butanoyl-CoA + FAD <=> FADH2 + Crotonoyl-CoA (R01175, EC 1.3.3.6, 1.3.8.7). Catalysed by acyl-CoA oxidase: LOC112506553, LOC112512460, LOC112515802, LOC112520669, LOC112521274; acyl-CoA dehydrogenase: 112527445.
(26) Crotonoyl-CoA <=> (S)-3-Hydroxybutanoyl-CoA. (S)-3-Hydroxybutanoyl-CoA <=> Crotonoyl-CoA + H2O (R03026, EC 4.2.1.17). Catalysed by enoyl-CoA hydratase: 112519175; enoyl-CoA hydratase/3-hydroxyacyl-CoA dehydrogenase: 112500142, 112500143, 112501883, 112504620.
(27) (S)-3-Hydroxybutanoyl-CoA <=> Acetoacetyl-CoA. (S)-3-Hydroxybutanoyl-CoA + NAD+ <=> Acetoacetyl-CoA + NADH + H+ (R01975, EC 1.1.1.35). Catalysed by enoyl-CoA hydratase/3-hydroxyacyl-CoA dehydrogenase: 112500142, 112500143, 112501883, 112504620.
(28) Acetoacetyl-CoA <=> Acetyl-CoA. 2 Acetyl-CoA <=> CoA + Acetoacetyl-CoA (R00238, EC 2.3.1.16, 2.3.1.9). Catalysed by acetyl-CoA C-acetyltransferase: 112502041, 112506488, 112516590; acetyl-CoA acyltransferase 1: 112512685, 112520773, 112524980.

Fatty acid biosynthesis, initiation (module M00082, complete in this genome):
(1) Acetyl-CoA => Malonyl-CoA. ATP + Acetyl-CoA + HCO3- <=> ADP + Orthophosphate + Malonyl-CoA (R00742, EC 6.4.1.2). Catalysed by acetyl-CoA carboxylase, biotin carboxylase subunit: 112522661; acetyl-CoA carboxylase carboxyl transferase subunit alpha: 112519426, 112519729, 112526996; acetyl-CoA carboxylase biotin carboxyl carrier protein: 112509624, 112511279, 112514412; acetyl-CoA carboxylase / biotin carboxylase 1: 112508790.
(2) Malonyl-CoA => Malonyl-[acyl-carrier protein]. Malonyl-CoA + Acyl-carrier protein <=> CoA + Malonyl-[acyl-carrier protein] (R01626, EC 2.3.1.39). Catalysed by [acyl-carrier-protein] S-malonyltransferase: 112513156.
(3) From the substrate of step 1: Acetyl-CoA => Acetyl-[acyl-carrier protein]. Reaction R01624. No gene is listed for this step.
(4) Acetyl-[acyl-carrier protein] + Malonyl-[acyl-carrier protein] => Acetoacetyl-[acp]. Reaction R04355 (LOC112500459, LOC112504330, LOC112504355, LOC112504531, LOC112507346, LOC112509406, LOC112516459, LOC112519651, LOC112519853, LOC112528134, LOC112529826), as in step 1 of module M00083.
Alternative to steps 3-4: Acetyl-CoA + Malonyl-[acyl-carrier protein] => Acetoacetyl-[acp]. Acetyl-CoA + Malonyl-[acyl-carrier protein] <=> Acetoacetyl-[acp] + CoA + CO2 (R10707, EC 2.3.1.180). Catalysed by 3-oxoacyl-[acyl-carrier-protein] synthase III: LOC112514669 (112514669), LOC112521214 (112521214), LOC112527511 (112527511).

beta-Oxidation, peroxisome, VLCFA (module M00861, partly present):
(1) (6Z,9Z,12Z,15Z,18Z,21Z)-Tetracosahexaenoyl-CoA => (2E,6Z,9Z,12Z,15Z,18Z,21Z)-Tetracosaheptaenoyl-CoA. (6Z,9Z,12Z,15Z,18Z,21Z)-Tetracosahexaenoyl-CoA + Oxygen <=> (2E,6Z,9Z,12Z,15Z,18Z,21Z)-Tetracosaheptaenoyl-CoA + Hydrogen peroxide (R07934, EC 1.3.3.6). Catalysed by acyl-CoA oxidase: LOC112506553, LOC112512460, LOC112515802, LOC112520669, LOC112521274.
(2) (2E,6Z,9Z,12Z,15Z,18Z,21Z)-Tetracosaheptaenoyl-CoA => (3R,6Z,9Z,12Z,15Z,18Z,21Z)-3-Hydroxytetracosahexaenoyl-CoA. Reaction R07935. No gene is listed for this step.
(3) (3R,6Z,9Z,12Z,15Z,18Z,21Z)-3-Hydroxytetracosahexaenoyl-CoA => (6Z,9Z,12Z,15Z,18Z,21Z)-3-Oxotetracosahexaenoyl-CoA. Reaction R07936. No gene is listed for this step.
(4) (6Z,9Z,12Z,15Z,18Z,21Z)-3-Oxotetracosahexaenoyl-CoA => (4Z,7Z,10Z,13Z,16Z,19Z)-Docosahexaenoyl-CoA. (4Z,7Z,10Z,13Z,16Z,19Z)-Docosahexaenoyl-CoA + Acetyl-CoA <=> CoA + (6Z,9Z,12Z,15Z,18Z,21Z)-3-Oxotetracosahexaenoyl-CoA (R07937, EC 2.3.1.16). Catalysed by acetyl-CoA acyltransferase 1: 112512685, 112520773, 112524980.
(5) New starting compound: (6Z,9Z,12Z,15Z,18Z)-Tetracosapentaenoyl-CoA => (2E,6Z,9Z,12Z,15Z,18Z)-Tetracosahexaenoyl-CoA. (6Z,9Z,12Z,15Z,18Z)-Tetracosapentaenoyl-CoA + Oxygen <=> (2E,6Z,9Z,12Z,15Z,18Z)-Tetracosahexaenoyl-CoA + Hydrogen peroxide (R07950, EC 1.3.3.6). Catalysed by acyl-CoA oxidase: LOC112506553, LOC112512460, LOC112515802, LOC112520669, LOC112521274.
(6) (2E,6Z,9Z,12Z,15Z,18Z)-Tetracosahexaenoyl-CoA => (3R,6Z,9Z,12Z,15Z,18Z)-3-Hydroxytetracosapentaenoyl-CoA. Reaction R07951. No gene is listed for this step.
(7) (3R,6Z,9Z,12Z,15Z,18Z)-3-Hydroxytetracosapentaenoyl-CoA => (6Z,9Z,12Z,15Z,18Z)-3-Oxotetracosapentaenoyl-CoA. Reaction R07952. No gene is listed for this step.
(8) (6Z,9Z,12Z,15Z,18Z)-3-Oxotetracosapentaenoyl-CoA => (4Z,7Z,10Z,13Z,16Z)-Docosapentaenoyl-CoA. (4Z,7Z,10Z,13Z,16Z)-Docosapentaenoyl-CoA + Acetyl-CoA <=> CoA + (6Z,9Z,12Z,15Z,18Z)-3-Oxotetracosapentaenoyl-CoA (R07953, EC 2.3.1.16). Catalysed by acetyl-CoA acyltransferase 1: 112512685, 112520773, 112524980.

Further reactions:
trans-Hex-2-enoyl-CoA => Hexanoyl-CoA. trans-Hex-2-enoyl-CoA + NADPH + H+ <=> Hexanoyl-CoA + NADP+ (R06985, EC 1.3.1.38). Catalysed by mitochondrial enoyl-[acyl-carrier protein] reductase / trans-2-enoyl-CoA reductase: LOC112506962.
trans-Oct-2-enoyl-CoA => Octanoyl-CoA. Octanoyl-CoA + NADP+ <=> trans-Oct-2-enoyl-CoA + NADPH + H+ (R03776, EC 1.3.1.38). Catalysed by mitochondrial enoyl-[acyl-carrier protein] reductase / trans-2-enoyl-CoA reductase: LOC112506962.
trans-Dec-2-enoyl-CoA => Decanoyl-CoA. Decanoyl-CoA + NADP+ <=> trans-Dec-2-enoyl-CoA + NADPH + H+ (R04753, EC 1.3.1.38). Catalysed by mitochondrial enoyl-[acyl-carrier protein] reductase / trans-2-enoyl-CoA reductase: LOC112506962.
2-trans-Dodecenoyl-CoA => Lauroyl-CoA. Lauroyl-CoA + NADP+ <=> 2-trans-Dodecenoyl-CoA + NADPH + H+ (R03856, EC 1.3.1.38). Catalysed by mitochondrial enoyl-[acyl-carrier protein] reductase / trans-2-enoyl-CoA reductase: LOC112506962.
trans-Tetradec-2-enoyl-CoA => Tetradecanoyl-CoA. Tetradecanoyl-CoA + NADP+ <=> trans-Tetradec-2-enoyl-CoA + NADPH + H+ (R03989, EC 1.3.1.38). Catalysed by mitochondrial enoyl-[acyl-carrier protein] reductase / trans-2-enoyl-CoA reductase: LOC112506962.
trans-Hexadec-2-enoyl-CoA => Palmitoyl-CoA. Palmitoyl-CoA + NADP+ <=> trans-Hexadec-2-enoyl-CoA + NADPH + H+ (R01278, EC 1.3.1.38). Catalysed by mitochondrial enoyl-[acyl-carrier protein] reductase / trans-2-enoyl-CoA reductase: LOC112506962.
Hexadecanoic acid => Palmitoyl-CoA. ATP + Hexadecanoic acid + CoA <=> AMP + Palmitoyl-CoA + Diphosphate (R01280, EC 6.2.1.3). Catalysed by long-chain-fatty-acid---CoA ligase: LOC112500761 (112500761), LOC112501312 (112501312), LOC112502412 (112502412), LOC112506591 (112506591), LOC112516557 (112516557), LOC112516677 (112516677), LOC112518618 (112518618), LOC112519414 (112519414), LOC112521459 (112521459), LOC112529193 (112529193), LOC112529203 (112529203).
Hexadecanoyl-[acp] => Hexadecanoic acid. Hexadecanoyl-[acp] + H2O <=> Acyl-carrier protein + Hexadecanoic acid (R01706, EC 3.1.2.14). Catalysed by fatty acyl-ACP thioesterase B: LOC112500834 (112500834), LOC112506644 (112506644), LOC112514238 (112514238), LOC112516804 (112516804), LOC112516805 (112516805).
Hexadecanoyl-[acp] => 3-Oxostearoyl-[acp]. Hexadecanoyl-[acp] + Malonyl-[acyl-carrier protein] <=> 3-Oxostearoyl-[acp] + Acyl-carrier protein + CO2 (R07762, EC 2.3.1.179). Catalysed by 3-oxoacyl-[acyl-carrier-protein] synthase II: LOC112500459, LOC112504330, LOC112504355, LOC112504531, LOC112507346, LOC112509406, LOC112516459, LOC112519651, LOC112519853, LOC112528134, LOC112529826.
3-Oxostearoyl-[acp] => (3R)-3-Hydroxyoctadecanoyl-[acyl-carrier protein]. 3-Oxostearoyl-[acp] + NADPH + H+ <=> (3R)-3-Hydroxyoctadecanoyl-[acyl-carrier protein] + NADP+ (R07763, EC 1.1.1.100). Catalysed by 3-oxoacyl-[acyl-carrier protein] reductase: 112521166, 112527801, 112528546.
(3R)-3-Hydroxyoctadecanoyl-[acyl-carrier protein] => (2E)-Octadecenoyl-[acp]. (3R)-3-Hydroxyoctadecanoyl-[acyl-carrier protein] <=> (2E)-Octadecenoyl-[acp] + H2O (R07764, EC 2.3.1.-, 4.2.1.-). Catalysed by 3-hydroxyacyl-[acyl-carrier-protein] dehydratase: 112500646, 112516720.
(2E)-Octadecenoyl-[acp] => Octadecanoyl-[acyl-carrier protein]. (2E)-Octadecenoyl-[acp] + NADH + H+ <=> Octadecanoyl-[acyl-carrier protein] + NAD+ (R07765, EC 1.3.1.9). Catalysed by enoyl-[acyl-carrier protein] reductase I: 112519811, 112521005, 112523311.
Links Octadecanoyl-[acyl-carrier protein] and Oleoyl-[acyl-carrier protein]. Octadecanoyl-[acyl-carrier protein] + 2 Reduced ferredoxin + Oxygen + 2 H+ <=> Oleoyl-[acyl-carrier protein] + 2 Oxidized ferredoxin + 2 H2O (R03370, EC 1.14.19.2). Catalysed by acyl-[acyl-carrier protein] desaturase: 112504748, 112506251, 112506733, 112518970.
Palmitoyl-CoA => Hexadecanoic acid. Palmitoyl-CoA + H2O <=> CoA + Hexadecanoic acid (R01274, EC 3.1.2.22). Catalysed by palmitoyl-protein thioesterase: LOC112527368 (112527368), LOC112529263 (112529263).
3-Oxostearoyl-CoA => 3-Hydroxyoctadecanoyl-CoA. 3-Oxostearoyl-CoA + NADPH + H+ <=> 3-Hydroxyoctadecanoyl-CoA + NADP+ (R07759, EC 1.1.1.330). Catalysed by 17beta-estradiol 17-dehydrogenase / very-long-chain 3-oxoacyl-CoA reductase: 112501477, 112505296, 112513070.
3-Hydroxyoctadecanoyl-CoA => (2E)-Octadecenoyl-CoA. 3-Hydroxyoctadecanoyl-CoA <=> (2E)-Octadecenoyl-CoA + H2O (R07760, EC 4.2.1.134). Catalysed by very-long-chain (3R)-3-hydroxyacyl-CoA dehydratase: 112505755, 112528404.
(2E)-Octadecenoyl-CoA => Stearoyl-CoA. (2E)-Octadecenoyl-CoA + NADPH + H+ <=> Stearoyl-CoA + NADP+ (R07761, EC 1.3.1.93). Catalysed by very-long-chain enoyl-CoA reductase: 112520649, 112525420.
Links Oleoyl-CoA and Linoleoyl-CoA. Oleoyl-CoA + 2 Ferrocytochrome b5 + Oxygen + 2 H+ <=> Linoleoyl-CoA + 2 Ferricytochrome b5 + 2 H2O (R11043, EC 1.14.19.6). Catalysed by omega-6 fatty acid desaturase / acyl-lipid omega-6 desaturase (Delta-12 desaturase): 112505457, 112505482, 112505726, 112506618, 112506654, 112506812, 112506837, 112506966, 112506967, 112506968, 112512117, 112513526, 112521107, 112521212, 112521380, 112521518, 112521640, 112521907, 112521908, 112521909, 112521958, 112525343, 112526112, 112527377, 112527536, 112527987, 112528359, 112528364.
Malonate => Malonyl-CoA. ATP + Malonate + CoA <=> AMP + Diphosphate + Malonyl-CoA (R12300, EC 6.2.1.76, 6.2.1.-). Catalysed by malonyl-CoA/methylmalonyl-CoA synthetase: 112510212.

Modules complete in this genome:
beta-Oxidation, acyl-CoA synthesis (M00086)
Fatty acid elongation in endoplasmic reticulum (M00415)
Fatty acid biosynthesis, initiation (M00082)
Fatty acid biosynthesis, elongation (M00083)
beta-Oxidation (M00087)
